Ectocarpus_Saccharina_orthofinder (natJimenez/eukaryo_methods): stigma estolide biosynthesis
Organism: an organism or community that the file does not name
3 reactions and 17 genes.

reaction | equation | compartment | EC | gene rule | PMID
RXN-16117 | 18-hydroxyoleoyl-CoA + sn-glycerol 3-phosphate → 1-[18-hydroxyoleyl]-2-lyso-phosphatidate + CoA | cytosol | - | (CBJ27079.1) or (CBJ25625.1) | -
1-acylglycerol-3-phosphate O-acyltransferase | 1-[18-hydroxyoleyl]-2-lyso-phosphatidate + 18-hydroxylinoleoyl-CoA → 1-[18-hydroxyoeoyl]-2-[18-hydroxy-lioleoyl]-sn-glycerol 3-phosphate + CoA | cytosol | - | (CBN75121.1) or (CBN75188.1) or (CBN78066.1) or (CBJ29775.1) or (CBN79068.1) or (CBJ26621.1) or (CBJ33474.1) or (CBJ26656.1) or (CBJ27128.1) or (CBN75175.1) | -
phosphatidate phosphatase | 1-[18-hydroxyoeoyl]-2-[18-hydroxy-lioleoyl]-sn-glycerol 3-phosphate + H2O → 1-[18-hydroxyoeoyl]-2-[18-hydroxy-lioleoyl]-sn-glycerol + phosphate | cytosol | - | (CBJ27367.1) or (CBJ30239.1) or (CBJ30491.1) or (CBN80070.1) or (CBJ48752.1) | -